One subsystem of modelPP_COL (edkerk/pcSecYeastSpecies), a genome-scale metabolic model of Komagataella phaffii GS115: 79 reactions.
The model file names no subsystems; reactions are grouped by the subsystem or pathway that their identifiers have in BiGG, VMH, KEGG or MetaCyc, so a group may be only a fragment of its pathway.

reaction | equation | compartment | EC | gene rule | PMID
3-Carboxy-4-methyl-2-oxopentanoate transport, diffusion, mitochondrial | 3-Carboxy-4-methyl-2-oxopentanoate [cytoplasm] <=> 3-Carboxy-4-methyl-2-oxopentanoate [mitochondrion] | several | - | - | -
4-aminobutanal mitochondrial transport via diffusion | 4-Aminobutanal [cytoplasm] <=> 4-Aminobutanal [mitochondrion] | several | - | - | -
4-aminobutanoate mitochondrial transport via diffusion | 4-Aminobutanoate [cytoplasm] <=> 4-Aminobutanoate [mitochondrion] | several | - | - | -
4-hydroxy-2-oxoglutarate mitochondrial transport via diffusion | 4-Hydroxy-2-oxoglutarate [cytoplasm] <=> 4-Hydroxy-2-oxoglutarate [mitochondrion] | several | - | - | -
trans-4-hydroxy-L-proline mitochondrial transport via diffusion | trans-4-Hydroxy-L-proline [cytoplasm] <=> trans-4-Hydroxy-L-proline [mitochondrion] | several | - | - | -
adenine reversible transport, mitochondria | Adenine [cytoplasm] <=> Adenine [mitochondrion] | several | - | - | -
arginine mitochondrial transport via proton symport | H+ [cytoplasm] + L-Arginine [cytoplasm] => H+ [mitochondrion] + L-Arginine [mitochondrion] | several | - | - | -
asparagine mitochondrial transport via proton transport | H+ [cytoplasm] + L-Asparagine [cytoplasm] => H+ [mitochondrion] + L-Asparagine [mitochondrion] | several | - | - | -
L-erythro-4-hydroxyglutamate mitochondrial transport via diffusion | L-erythro-4-Hydroxyglutamate [cytoplasm] <=> L-erythro-4-Hydroxyglutamate [mitochondrion] | several | - | - | -
D-erythrose 4-phosphate mtiochondrial transport via diffusion | D-Erythrose 4-phosphate [cytoplasm] <=> D-Erythrose 4-phosphate [mitochondrion] | several | - | - | -
guanosine facilated transport in mitochondria | H+ [cytoplasm] + Guanosine [cytoplasm] => H+ [mitochondrion] + Guanosine [mitochondrion] | several | - | - | -
guanine mitochondrial transport via diffusion | Guanine [cytoplasm] <=> Guanine [mitochondrion] | several | - | - | -
indole-3-acetate mitochondrial transport via diffusion | Indole-3-acetate [cytoplasm] <=> Indole-3-acetate [mitochondrion] | several | - | - | -
L-lactate transport, mitochondrial | H+ [cytoplasm] + L-Lactate [cytoplasm] => H+ [mitochondrion] + L-Lactate [mitochondrion] | several | - | - | -
Lysine mitochondrial transport via proton symport | H+ [cytoplasm] + L-Lysine [cytoplasm] => H+ [mitochondrion] + L-Lysine [mitochondrion] | several | - | - | -
histidine mitochondrial transport via proton symport | H+ [cytoplasm] + L-Histidine [cytoplasm] => H+ [mitochondrion] + L-Histidine [mitochondrion] | several | - | - | -
NMN mitochondrial transport via proton symport | H+ [cytoplasm] + Nicotinamide D-ribonucleotide [cytoplasm] => H+ [mitochondrion] + Nicotinamide D-ribonucleotide [mitochondrion] | several | - | - | -
panthetheine 4'-phosphate reversible mitochondrial transport | Pantetheine 4'-phosphate [cytoplasm] <=> Pantetheine 4'-phosphate [mitochondrion] | several | - | - | -
Adenosine 3',5'-bisphosphate mitochondrial transport | Adenosine 3',5'-bisphosphate [cytoplasm] <=> Adenosine 3',5'-bisphosphate [mitochondrion] | several | - | - | -
Phenylalanine mitochondrial transport via proton symport | H+ [cytoplasm] + L-Phenylalanine [cytoplasm] => H+ [mitochondrion] + L-Phenylalanine [mitochondrion] | several | - | - | -
PRPP reversible transport, mitochondrial | 5-Phospho-alpha-D-ribose 1-diphosphate [cytoplasm] <=> 5-Phospho-alpha-D-ribose 1-diphosphate [mitochondrion] | several | - | - | -
Quinolinate reversible mitochondrial transport | Quinolinate [cytoplasm] <=> Quinolinate [mitochondrion] | several | - | - | -
Riboflavin reversible mitochondrial transport | Riboflavin [cytoplasm] => Riboflavin [mitochondrion] | several | - | - | -
tryptophan mitochondrial transport via proton symport | H+ [cytoplasm] + L-Tryptophan [cytoplasm] => H+ [mitochondrion] + L-Tryptophan [mitochondrion] | several | - | - | -
tyrosine mitochondrial transport via proton symport | H+ [cytoplasm] + L-Tyrosine [cytoplasm] <=> H+ [peroxisome] + L-Tyrosine [peroxisome] | several | - | - | -
Farnesyl diphosphate transport into mitochondria | Farnesyl diphosphate [cytoplasm] <=> Farnesyl diphosphate [mitochondrion] | several | - | - | -
2-Dehydro-3-deoxy-D-arabino-heptonate7-phohsphate mitochondrial transport via diffusion | 2-Dehydro-3-deoxy-D-arabino-heptonate 7-phosphate [cytoplasm] <=> 2-Dehydro-3-deoxy-D-arabino-heptonate 7-phosphate [mitochondrion] | several | - | - | -
2-oxoadipate transport out of mitochondria via diffusion | 2-Oxoadipate [mitochondrion] => 2-Oxoadipate [cytoplasm] | several | - | - | -
3-(4-hydroxyphenyl)pyruvate mitochondrial transport via proton symport | H+ [cytoplasm] + 3-(4-Hydroxyphenyl)pyruvate [cytoplasm] => H+ [mitochondrion] + 3-(4-Hydroxyphenyl)pyruvate [mitochondrion] | several | - | - | -
3-Octaprenyl-4-hydroxybenzoate mitochondrial transport | 3-Hexaprenyl-4-hydroxybenzoate [cytoplasm] <=> 3-Hexaprenyl-4-hydroxybenzoate [mitochondrion] | several | - | - | -
4-Aminobenzoate mitochondrial transport via diffusion | 4-Aminobenzoate [cytoplasm] <=> 4-Aminobenzoate [mitochondrion] | several | - | - | -
O-acetylcarnintine transport into mitochondria via diffusion | O-Acetylcarnitine [cytoplasm] => O-Acetylcarnitine [mitochondrion] | several | - | - | -
aspartate mitochondrial transport via proton symport | H+ [cytoplasm] + L-Aspartate [cytoplasm] => H+ [mitochondrion] + L-Aspartate [mitochondrion] | several | - | - | -
L-carnitine transport out of mitochondria via diffusion | Carnitine [mitochondrion] => Carnitine [cytoplasm] | several | - | - | -
dhnpt mitochondrial transport | Dihydroneopterin [cytoplasm] <=> Dihydroneopterin [mitochondrion] | several | 5.1.99. | - | -
Dihydropteroate mitochondrial transport via diffusion | Dihydropteroate [cytoplasm] <=> Dihydropteroate [mitochondrion] | several | - | - | -
D-lactate transport, mitochondrial | H+ [cytoplasm] + D-Lactate [cytoplasm] => H+ [mitochondrion] + D-Lactate [mitochondrion] | several | - | - | -
D-lactate/pyruvate antiport, mitochondrial | Pyruvate [mitochondrion] + D-Lactate [cytoplasm] <=> Pyruvate [cytoplasm] + D-Lactate [mitochondrion] | several | - | - | -
pyruvate mitochondrial transport via proton symport | H+ [cytoplasm] + Pyruvate [cytoplasm] => H+ [mitochondrion] + Pyruvate [mitochondrion] | several | - | - | -
glycoaldehyde mitochondrial transport | Glycolaldehyde [cytoplasm] <=> Glycolaldehyde [mitochondrion] | several | - | - | -
indole-3-acetaldehyde mitochondrial transport via diffusion | Indole-3-acetaldehyde [cytoplasm] <=> Indole-3-acetaldehyde [mitochondrion] | several | - | - | -
pantothenate mitochondrial transport | (R)-Pantoate [cytoplasm] <=> (R)-Pantoate [mitochondrion] | several | - | - | -
2-Methylbutanal transport (mitochondrial) | 2-Methylbutanal [cytoplasm] <=> 2-Methylbutanal [mitochondrion] | several | - | - | -
2-methyl-1-butanol transport (mitochondrial) | 2-methyl-1-butanol [cytoplasm] <=> 2-methyl-1-butanol [mitochondrion] | several | - | - | -
2-methylpropanal transport (mitochondrial) | 2-methylpropanal [cytoplasm] <=> 2-methylpropanal [mitochondrion] | several | - | - | -
3-Hexaprenyl-4,5-dihydroxybenzoate transport, mitochondrial | 3-Hexaprenyl-4,5-dihydroxybenzoate [cytoplasm] <=> 3-Hexaprenyl-4,5-dihydroxybenzoate [mitochondrion] | several | - | - | -
3-methylbutanal transport (mitochondrial) | 3-Methylbutanal [cytoplasm] <=> 3-Methylbutanal [mitochondrion] | several | - | - | -
isoamyl alcohol transport (mitochondrial) | Isoamyl alcohol [cytoplasm] <=> Isoamyl alcohol [mitochondrion] | several | - | - | -
isobutyl alcohol transport (mitochondrial) | Isobutyl alcohol [cytoplasm] <=> Isobutyl alcohol [mitochondrion] | several | - | - | -
Tryptophol transport (mitochondrial) | Indole-3-ethanol [cytoplasm] <=> Indole-3-ethanol [mitochondrion] | several | - | - | -
Isopentenyl diphosphate transport, mitochondrial | Isopentenyl diphosphate [cytoplasm] <=> Isopentenyl diphosphate [mitochondrion] | several | - | - | -
Phenylacetaldehyde transport (mitochondrial) | Phenylacetaldehyde [cytoplasm] <=> Phenylacetaldehyde [mitochondrion] | several | - | - | -
all-trans-Pentaprenyl diphosphate transport, mitochondrial | All trans Pentaprenyl diphosphate [cytoplasm] <=> All trans Pentaprenyl diphosphate [mitochondrion] | several | - | - | -
10-Formyltetrahydrofolate mitochondrial transport via diffusion | 10-Formyltetrahydrofolate [cytoplasm] <=> 10-Formyltetrahydrofolate [mitochondrion] | several | - | - | -
5-Methyltetrahydrofolate mitochondrial transport via diffusion | 5-Methyltetrahydrofolate [cytoplasm] <=> 5-Methyltetrahydrofolate [mitochondrion] | several | - | - | -
Propionate transport, diffusion | Propionate [cytoplasm] <=> Propionate [mitochondrion] | several | - | - | -
5,6,7,8-Tetrahydrofolate transport, diffusion, mitochondrial | Tetrahydrofolate [cytoplasm] <=> Tetrahydrofolate [mitochondrion] | several | - | - | -
Glutathione disulfide Mitochondrial permease | Oxidized glutathione [cytoplasm] <=> Oxidized glutathione [mitochondrion] | several | - | - | -
acetoacetate mitochondrial membrane diffusion | Acetoacetate [cytoplasm] <=> Acetoacetate [mitochondrion] | several | - | - | -
(S)-Methylmalonate semialdehyde transport to the mitochondria | (S)-Methylmalonate semialdehyde [cytoplasm] <=> (S)-Methylmalonate semialdehyde [mitochondrion] | several | - | - | -
dihydrofolate reversible mitochondrial transport | 7,8-Dihydrofolate [cytoplasm] <=> 7,8-Dihydrofolate [mitochondrion] | several | - | - | -
all-trans-Hexaprenyl diphosphate Mitochondrial permease | all-trans-Hexaprenyl diphosphate [cytoplasm] <=> all-trans-Hexaprenyl diphosphate [mitochondrion] | several | - | - | -
2-Dehydropantoate mitochondrial transport | 2-Dehydropantoate [cytoplasm] <=> 2-Dehydropantoate [mitochondrion] | several | - | - | -
2-Isopropylmalate transport, diffusion, mitochondrial | 3-Carboxy-3-hydroxy-4-methylpentanoate [cytoplasm] <=> 3-Carboxy-3-hydroxy-4-methylpentanoate [mitochondrion] | several | - | - | -
3-methyl-2-oxobutanoate transport, diffusion, mitochondrial | 3-Methyl-2-oxobutanoate [cytoplasm] <=> 3-Methyl-2-oxobutanoate [mitochondrion] | several | - | - | -
3-Methyl-2-oxopentanoate transport, diffusion, mitochondrial | (S)-3-Methyl-2-oxopentanoate [cytoplasm] <=> (S)-3-Methyl-2-oxopentanoate [mitochondrion] | several | - | - | -
4-Hydroxybenzoate mitochondrial transport | 4-Hydroxybenzoate [cytoplasm] <=> 4-Hydroxybenzoate [mitochondrion] | several | - | - | -
acetaldehyde mitochondrial diffusion | Acetaldehyde [mitochondrion] <=> Acetaldehyde [cytoplasm] | several | - | - | -
acetate transport, mitochondrial | Acetate [cytoplasm] <=> Acetate [mitochondrion] | several | - | - | -
S-adenosyl-L-homocysteine reversible transport, mitochondrial | S-Adenosyl-L-homocysteine [cytoplasm] <=> S-Adenosyl-L-homocysteine [mitochondrion] | several | - | - | -
CO2 transport (diffusion), mitochondrial | CO2 [cytoplasm] <=> CO2 [mitochondrion] | several | - | - | -
dihydroxyacetone phosphate transport, mitochondrial | Dihydroxyacetone phosphate [mitochondrion] <=> Dihydroxyacetone phosphate [cytoplasm] | several | - | - | -
ethanol transport to mitochondria (diffusion) | Ethanol [cytoplasm] <=> Ethanol [mitochondrion] | several | - | - | -
H2O transport, mitochondrial | H2O [cytoplasm] <=> H2O [mitochondrion] | several | - | - | -
Hydroxymethylglutaryl-CoA reversible mitochondrial transport | Hydroxymethylglutaryl-CoA [cytoplasm] <=> Hydroxymethylglutaryl-CoA [mitochondrion] | several | - | - | -
NH3 mitochondrial transport | Ammonium [cytoplasm] <=> Ammonium [mitochondrion] | several | - | - | -
O2 transport (diffusion) | Oxygen [cytoplasm] <=> Oxygen [mitochondrion] | several | - | - | -
2obut transporter (mitochondrial) | 2-Oxobutanoate [cytoplasm] <=> 2-Oxobutanoate [mitochondrion] | several | - | - | -
2-phenylethanol reversible transport, mitochondrial | 2-Phenylethanol [mitochondrion] <=> 2-Phenylethanol [cytoplasm] | several | - | - | -

Subsystem: Transport, Mitochondrial